Shewanella_sp._MR-4_SEED_model (yw595/SEED): Folate Biosynthesis
Organism: Shewanella sp.
21 reactions and 16 genes.

1. 2-Amino-4-hydroxy-6-(D-erythro-1,2,3-trihydroxypropyl)-7,8- (rxn02504), EC 4.1.2.25
   Dihydroneopterin <=> Glycolaldehyde + 6-hydroxymethyl dihydropterin  (cytosol)
   Genes: peg.3017

2. ATP:2-amino-4-hydroxy-6-hydroxymethyl-7,8-dihydropteridine (rxn02503), EC 2.7.6.3
   ATP + 6-hydroxymethyl dihydropterin <=> AMP + 2-Amino-4-hydroxy-6-hydroxymethyl-7-8-dihydropteridinediphosphate  (cytosol)
   Genes: (peg.3016) or (peg.752)

3. 2-Amino-4-hydroxy-6-hydroxymethyl-7,8-dihydropteridine- (rxn02201), EC 2.5.1.15
   ABEE + 2-Amino-4-hydroxy-6-hydroxymethyl-7-8-dihydropteridinediphosphate => PPi + Dihydropteroate  (cytosol)
   Genes: peg.1056

4. 2-Amino-4-hydroxy-6-hydroxymethyl-7,8-dihydropteridine:4- (rxn02200), EC 2.5.1.15
   ABEE + 6-hydroxymethyl dihydropterin <=> H2O + Dihydropteroate  (cytosol)
   Genes: peg.1056

5. 7,8-dihydropteroate:L-glutamate ligase (ADP-forming) (rxn01603), EC 6.3.2.17
   ATP + L-Glutamate + Dihydropteroate => ADP + Phosphate + H+ + Dihydrofolate  (cytosol)
   Genes: peg.1483

6. 5,6,7,8-Tetrahydrofolate:NADP+ oxidoreductase (rxn00686), EC 1.5.1.3
   NADP + Tetrahydrofolate <=> NADPH + H+ + Dihydrofolate  (cytosol)
   Genes: (peg.3468) or (peg.934)

7. Dihydrofolate:NADP+ oxidoreductase (rxn01602), EC 1.5.1.3
   NADP + Dihydrofolate <=> NADPH + H+ + Folate  (cytosol)
   Genes: (peg.3468) or (peg.934)

8. 2'-Deoxyguanosine 5'-triphosphate pyrophosphohydrolase (rxn01351), EC 3.6.1.19
   H2O + dGTP => PPi + dGMP  (cytosol)
   Genes: peg.1155

9. 5,10-Methylenetetrahydrofolate:glycine hydroxymethyltransferase (rxn00692), EC 2.1.2.1
   H2O + Glycine + 5-10-Methylenetetrahydrofolate <=> L-Serine + Tetrahydrofolate  (cytosol)
   Genes: peg.1136

10. Tetrahydrofolate:L-glutamate gamma-ligase (ADP-forming) (rxn00689), EC 6.3.2.17
   ATP + L-Glutamate + Tetrahydrofolate => ADP + Phosphate + H+ + THF-L-glutamate  (cytosol)
   Genes: peg.1483

11. Formate:tetrahydrofolate ligase (ADP-forming) (rxn00690), EC 3.5.4.9
   ATP + Formate + Tetrahydrofolate <=> ADP + Phosphate + 10-Formyltetrahydrofolate  (cytosol)
   Genes: peg.583

12. 5,10-Methenyltetrahydrofolate 5-hydrolase(decyclizing) (rxn01211), EC 6.3.4.3
   H2O + 5-10-Methenyltetrahydrofolate <=> H+ + 10-Formyltetrahydrofolate  (cytosol)
   Genes: (peg.2597) or (peg.583)

13. XTP pyrophosphohydrolase (rxn01962), EC 3.6.1.19
   H2O + XTP => PPi + XMP  (cytosol)
   Genes: peg.1155

14. 5,10-methylenetetrahydrofolate:NADP+ oxidoreductase (rxn00907), EC 1.5.1.5
   NADP + 5-10-Methylenetetrahydrofolate <=> NADPH + 5-10-Methenyltetrahydrofolate  (cytosol)
   Genes: peg.2597

15. chorismate:L-glutamine aminotransferase (rxn01257), EC 2.6.1.85
   L-Glutamine + Chorismate <=> L-Glutamate + ADC  (cytosol)
   Genes: (peg.1520) or (peg.2219) or (peg.629)

16. 4-amino-4-deoxychorismate pyruvate-lyase (rxn03841), EC 4.1.3.38
   ADC => Pyruvate + H+ + ABEE  (cytosol)
   Genes: peg.1735

17. 2'-Deoxyinosine-5'-triphosphate pyrophosphohydrolase (rxn02518), EC 3.6.1.19
   H2O + dITP => PPi + dIMP  (cytosol)
   Genes: peg.1155

18. Uridine triphosphate pyrophosphohydrolase (rxn00463), EC 3.6.1.8
   H2O + UTP => PPi + UMP  (cytosol)
   Genes: peg.1155

19. dUTP nucleotidohydrolase (rxn01519), EC 3.6.1.23
   H2O + dUTP => PPi + dUMP  (cytosol)
   Genes: (peg.1155) or (peg.3741)

20. Guanosine 5'-triphosphate pyrophosphohydrolase (rxn00301), EC 3.6.1.8
   H2O + GTP => PPi + GMP  (cytosol)
   Genes: peg.1155

21. Inosine 5'-triphosphate pyrophosphohydrolase (rxn00514), EC 3.6.1.8
   H2O + ITP => PPi + IMP  (cytosol)
   Genes: peg.1155